Lipopolysaccharide biosynthesis in Helicobacter pylori Lithuania75
Subsystem of AGORA2 Helicobacter pylori Lithuania75, a genome-scale metabolic model of Helicobacter pylori Lithuania75, version 2.01. It holds 31 reactions and 21 genes.
Reactions are grouped by the subsystem they have in other AGORA2 strains.

1. 3-deoxy-D-manno-octulosonic-acid 8-phosphate synthease, reversible, EC 2.5.1.55
   D-Arabinose 5-phosphate + H2O + Phosphoenolpyruvate <-> 3-Deoxy-D-manno-octulosonate 8-phosphate + phosphate  (cytoplasm)
   Genes: HPLT_RS00015

2. 3-deoxy-manno-octulosonate-8-phosphatase, EC 3.1.3.45
   H2O + 3-Deoxy-D-manno-octulosonate 8-phosphate -> 3-Deoxy-D-manno-2-octulosonate + phosphate  (cytoplasm)
   Genes: WP_000593746.1 or HPLT_RS07805

3. 3-deoxy-manno-octulosonate cytidylyltransferase, EC 2.7.7.38
   CTP + 3-Deoxy-D-manno-2-octulosonate -> CMP-3-deoxy-D-manno-octulosonate + Diphosphate  (cytoplasm)
   Genes: HPLT_RS01165 or WP_000656874.1 or HPLT_RS04870 or HPLT_RS01085

4. 3-deoxy-D-manno-octulosonic acid transferase, EC 2.4.99.13
   CMP-3-deoxy-D-manno-octulosonate + KDO-lipid IV(A) <-> CMP + H+ + KDO(2)-lipid IV(A)  (cytoplasm)

5. Endotoxin Synthesis (lauroyl transferase), EC 2.3.1.-
   Dodecanoyl-ACP (n-C12:0ACP) + KDO(2)-lipid IV(A) -> acyl carrier protein + KDO(2)-lipid IV(A) with laurate  (cytoplasm)
   Genes: HPLT_RS01405

6. Endotoxin Synthesis (myristoyl transferase), EC 2.3.1.-
   KDO(2)-lipid IV(A) with laurate + Myristoyl-ACP (n-C14:0ACP) -> acyl carrier protein + KDO(2)-lipid (A)  (cytoplasm)

7. heptosyltransferase I (LPS core synthesis), EC 2.4.1.-
   ADP-L-glycero-D-manno-heptose + KDO(2)-lipid (A) -> ADP + H+ + heptosyl-kdo2-lipidA  (cytoplasm)
   Genes: WP_000684606.1 or HPLT_RS01400

8. heptosyltransferase II (LPS core synthesis), EC 2.4.1.-
   ADP-L-glycero-D-manno-heptose + heptosyl-kdo2-lipidA -> ADP + H+ + heptosyl-heptosyl-kdo2-lipidA  (cytoplasm)
   Genes: HPLT_RS05750 or HPLT_RS06255

9. LPS heptose kinase I (LPS core synthesis), EC 2.7.1.166
   ATP + heptosyl-heptosyl-kdo2-lipidA -> ADP + H+ + phospho-heptosyl-heptosyl-kdo2-lipidA  (cytoplasm)

10. heptosyltransferase III (LPS core synthesis), EC 2.4.1.-
   ADP-L-glycero-D-manno-heptose + phospho-heptosyl-heptosyl-kdo2-lipidA -> ADP + H+ + heptosyl-phospho-heptosyl-heptosyl-kdo2-lipidA  (cytoplasm)

11. LPS heptose kinase II (LPS core synthesis), EC 2.7.1.167
   ATP + heptosyl-phospho-heptosyl-heptosyl-kdo2-lipidA -> ADP + H+ + phospho-heptosyl-phospho-heptosyl-heptosyl-kdo2-lipidA  (cytoplasm)

12. 3-deoxy-D-manno-octulosonic acid transferase III (LPS core biosynthesis), EC 2.4.99.12
   CMP-3-deoxy-D-manno-octulosonate + phospho-heptosyl-phospho-heptosyl-heptosyl-kdo2-lipidA -> CMP + H+ + kdo-phospho-heptosyl-phospho-heptosyl-heptosyl-kdo2-lipidA  (cytoplasm)

13. rhamnosyltransferase I (LPS core biosynthesis), EC 2.4.1.-
   dTDP-L-rhamnose + kdo-phospho-heptosyl-phospho-heptosyl-heptosyl-kdo2-lipidA -> dTDP + H+ + inner core oligosaccharide lipid A (E coli)  (cytoplasm)

14. glucosyltransferase I (LPS core synthesis), EC 2.4.1.-
   inner core oligosaccharide lipid A (E coli) + UDPglucose -> glucosyl-inner core oligosaccharide lipid A + H+ + UDP  (cytoplasm)

15. galactosyltransferase I (LPS core synthesis), EC 2.4.1.-
   glucosyl-inner core oligosaccharide lipid A + UDPglucose -> galactosyl-glucosyl-inner core oligosaccharide lipid A + H+ + UDP  (cytoplasm)

16. glucosyltransferase II (LPS core synthesis), EC 2.4.1.-
   galactosyl-glucosyl-inner core oligosaccharide lipid A + UDPglucose -> glucosyl-galactosyl-glucosyl-inner core oligosaccharide lipid A + H+ + UDP  (cytoplasm)

17. glucosyltransferase III (LPS core synthesis), EC 2.4.1.-
   glucosyl-galactosyl-glucosyl-inner core oligosaccharide lipid A + UDPglucose -> glucosyl-glucosyl-galactosyl-glucosyl-inner core oligosaccharide lipid A + H+ + UDP  (cytoplasm)

18. heptosyltransferase IV (LPS core synthesis), EC 2.4.1.56
   ADP-L-glycero-D-manno-heptose + glucosyl-glucosyl-galactosyl-glucosyl-inner core oligosaccharide lipid A -> ADP + core oligosaccharide lipid A + H+  (cytoplasm)

19. 3-deoxy-D-manno-octulosonic acid transferase, EC 2.4.99.12
   CMP-3-deoxy-D-manno-octulosonate + 2,3,23-Tetrakis(beta-hydroxymyristoyl)-D-glucosaminyl-1,6-beta-D-glucosamine 1,4-bisphosphate -> CMP + H+ + KDO-lipid IV(A)  (cytoplasm)

20. 3-Deoxy-D-manno-octulosonate synthase, EC 4.1.2.23
   D-Arabinose + Pyruvate -> 3-Deoxy-D-manno-2-octulosonate  (cytoplasm)

21. sedoheptulose 7-phosphate isomerase (reversible), EC 5.3.1.-
   Sedoheptulose 7-phosphate <-> D-Glycero-D-manno-heptose 7-phosphate  (cytoplasm)

22. D-glycero-D-manno-heptose 7-phosphate kinase, EC 2.7.1.167, 2.7.7.70
   ATP + D-Glycero-D-manno-heptose 7-phosphate -> ADP + D-Glycero-D-manno-heptose 1,7-bisphosphate + H+  (cytoplasm)

23. D-glycero-D-manno-heptose 1,7-bisphosphate phosphatase, EC 3.1.3.82, 3.1.3.83
   D-Glycero-D-manno-heptose 1,7-bisphosphate + H2O -> D-Glycero-D-manno-heptose 1-phosphate + phosphate  (cytoplasm)
   Genes: HPLT_RS04195

24. D-glycero-D-manno-hepose 1-phosphate adenyltransferase, EC 2.7.1.167, 2.7.7.70
   ATP + D-Glycero-D-manno-heptose 1-phosphate + H+ -> ADP-D-glycero-D-manno-heptose + Diphosphate  (cytoplasm)

25. ADP-D-glycero-D-manno-heptose epimerase, EC 5.1.3.20
   ADP-D-glycero-D-manno-heptose -> ADP-L-glycero-D-manno-heptose  (cytoplasm)
   Genes: HPLT_RS04190

26. dTDP-4-dehydrorhamnose reductase, reversible, EC 1.1.1.133
   dTDP-4-dehydro-6-deoxy-L-mannose(2-) + H+ + NADPH <-> dTDP-L-rhamnose + NADP+  (cytoplasm)

27. UDP-3-O-acetylglucosamine deacetylase, EC 3.5.1.108
   H2O + UDP-3-O-(3-hydroxytetradecanoyl)-N-acetylglucosamine -> Acetate + UDP-3-O-(3-hydroxytetradecanoyl)-D-glucosamine  (cytoplasm)
   Genes: HPLT_RS01995 or WP_000815249.1

28. UDP-3-O-(3-hydroxymyristoyl)glucosamine acyltransferase, EC 2.3.1.191
   (R)-3-Hydroxytetradecanoyl-[acyl-carrier protein] + UDP-3-O-(3-hydroxytetradecanoyl)-D-glucosamine -> acyl carrier protein + H+ + UDP-2,3-bis(3-hydroxytetradecanoyl)glucosamine  (cytoplasm)
   Genes: HPLT_RS00985

29. Lipid A disaccaride synthase, EC 2.4.1.182
   2,3-Bis(3-hydroxytetradecanoyl)-beta-D-glucosaminyl 1-phosphate + UDP-2,3-bis(3-hydroxytetradecanoyl)glucosamine -> H+ + Lipid A Disaccharide + UDP  (cytoplasm)
   Genes: WP_001142174.1 or HPLT_RS04230

30. Tetraacyldisaccharide 4kinase, EC 2.7.1.130
   ATP + Lipid A Disaccharide -> ADP + H+ + 2,3,23-Tetrakis(beta-hydroxymyristoyl)-D-glucosaminyl-1,6-beta-D-glucosamine 1,4-bisphosphate  (cytoplasm)
   Genes: HPLT_RS01645 or WP_000833919.1

31. UDP-sugar hydrolase, EC 3.6.1.45
   H2O + UDP-2,3-bis(3-hydroxytetradecanoyl)glucosamine -> 2 H+ + 2,3-Bis(3-hydroxytetradecanoyl)-beta-D-glucosaminyl 1-phosphate + UMP  (cytoplasm)